De Novo Triacylglycerol Biosynthesis TG(18:1(9Z)/20:4(5Z,8Z,11Z,14Z)/20:5(5Z,8Z,11Z,14Z,17Z)) (SMP0075304, PW076320)

Organism: Bos taurus
Category: Metabolic

Reactions
1. NADH + Dihydroxyacetone phosphate + Hydrogen Ion => NAD + Glycerol 3-phosphate; catalyst: Glycerol-3-phosphate dehydrogenase [NAD(+)], cytoplasmic (GPD1)
2. Oleoyl-CoA + Glycerol 3-phosphate => Coenzyme A + LPA(18:1(9Z)/0:0); catalyst: Dihydroxyacetone phosphate acyltransferase (GNPAT)
3. Transport: LPA(18:1(9Z)/0:0) [Mitochondrial Outer Membrane] => LPA(18:1(9Z)/0:0) [Endoplasmic Reticulum Membrane]
4. LPA(18:1(9Z)/0:0) + Arachidonyl-CoA => Coenzyme A + PA(18:1(9Z)/20:4(5Z,8Z,11Z,14Z)); catalyst: 1-acyl-sn-glycerol-3-phosphate acyltransferase alpha (AGPAT1)
5. PA(18:1(9Z)/20:4(5Z,8Z,11Z,14Z)) + Water => DG(18:1(9Z)/20:4(5Z,8Z,11Z,14Z)/0:0) + Phosphate; catalyst: Lipin 1 (LPIN1)
6. DG(18:1(9Z)/20:4(5Z,8Z,11Z,14Z)/0:0) + Eicosapentaenoyl-CoA => Coenzyme A + TG(18:1(9Z)/20:4(5Z,8Z,11Z,14Z)/20:5(5Z,8Z,11Z,14Z,17Z)); catalyst: Diacylglycerol O-acyltransferase 1 (DGAT1)

Linked pathways
Glycolysis via Dihydroxyacetone phosphate

Proteins
Glycerol-3-phosphate dehydrogenase [NAD(+)], cytoplasmic (GPD1, Q5EA88); Dihydroxyacetone phosphate acyltransferase (GNPAT, A4IF87); Lipin 1 (LPIN1, E1BPE8); Diacylglycerol O-acyltransferase 1 (DGAT1, Q8MK44); 1-acyl-sn-glycerol-3-phosphate acyltransferase alpha (AGPAT1, Q95JH2)

Metabolites
Arachidonyl-CoA; Coenzyme A; DG(18:1(9Z)/20:4(5Z,8Z,11Z,14Z)/0:0); Dihydroxyacetone phosphate; Eicosapentaenoyl-CoA; Glycerol 3-phosphate; Hydrogen Ion; LPA(18:1(9Z)/0:0); NAD; NADH; Oleoyl-CoA; PA(18:1(9Z)/20:4(5Z,8Z,11Z,14Z)); Phosphate; TG(18:1(9Z)/20:4(5Z,8Z,11Z,14Z)/20:5(5Z,8Z,11Z,14Z,17Z)); Water

Description
A triglyceride (TG, triacylglycerol, TAG, or triacylglyceride) is an ester derived from glycerol and three fatty acids. Triglycerides are the main constituents of body fat in humans and other animals, as well as vegetable fat. They are also present in the blood to enable the bidirectional transference of adipose fat and blood glucose from the liver, and are a major component of human skin oils (Wikipedia). De novo biosynthesis of triglycerides is also known as the phosphatidic acid pathway, and it is mainly associated with the liver and adipose tissue. All membrane-localized enzymes are coloured dark green in the image. First, dihydroxyacetone phosphate (or glycerone phosphate) from glycolysis is used by the cytosolic enzyme glycerol-3-phosphate dehydrogenase [NAD(+)] to synthesize sn-glycerol 3-phosphate. Second, the mitochondrial outer membrane enzyme glycerol-3-phosphate acyltransferase esterifies an acyl-group to the sn-1 position of sn-glycerol 3-phosphate to form 1-acyl-sn-glycerol 3-phosphate (lysophosphatidic acid or LPA). The next three steps are localized to the endoplasmic reticulum membrane. The enzyme 1-acyl-sn-glycerol-3-phosphate acyltransferase converts LPA into phosphatidic acid (1,2-diacyl-sn-glycerol 3-phosphate) by esterifying an acyl-group to the sn-2 position of the glycerol backbone. Next, magnesium-dependent phosphatidate phosphatase catalyzes the conversion of phosphatidic acid into diacylglycerol. Last, the enzyme diacylglycerol O-acyltransferase synthesizes triacylglycerol from diacylglycerol and a fatty acyl-CoA.